Pyruvate metabolism in Saccharomyces cerevisiae S288C
Subsystem of Model Exported from COBRA Toolbox (hongzhonglu/yeast_GEM_multi_omics_analysis), a genome-scale metabolic model of Saccharomyces cerevisiae S288C. It holds 15 reactions and 16 genes.

1. (R)-lactate:ferricytochrome-c 2-oxidoreductase
   (R)-lactate + 2 ferricytochrome c => 2 ferrocytochrome c + pyruvate  (cytoplasm)
   Genes: (DLD1 [YDL174C] and CYC7 [YEL039C]) or (DLD1 [YDL174C] and CYC1 [YJR048W]) or (CYC7 [YEL039C] and DLD3 [YEL071W]) or (DLD3 [YEL071W] and CYC1 [YJR048W])
   Note: MetaNetX ID curated (PR #220)

2. pyruvate carboxylase
   ATP + bicarbonate + pyruvate => ADP + H+ + oxaloacetate + phosphate  (cytoplasm)
   Genes: PYC2 [YBR218C] or PYC1 [YGL062W]

3. oxaloacetate carboxy-lyase (pyruvate-forming)
   H+ + oxaloacetate => CO2 + pyruvate  (cytoplasm)
   Genes: YER010C
   Note: added after new annotation (PR #142)

4. acetyl-CoA synthetase
   acetate + ATP + CoA => acetyl-CoA + AMP + diphosphate  (cytoplasm)
   Genes: ACS1 [YAL054C] or ACS2 [YLR153C]

5. acetyl-CoA synthetase nuclear
   acetate + ATP + CoA => acetyl-CoA + AMP + diphosphate  (cytoplasm)
   Genes: ACS2 [YLR153C]

6. homocitrate synthase
   2-oxoglutarate + acetyl-CoA + H2O => CoA + H+ + homocitrate  (cytoplasm)
   Genes: LYS21 [YDL131W] or LYS20 [YDL182W]
   Note: MetaNetX ID curated (PR #220)

7. L-lactaldehyde:NADP+ 1-oxidoreductase
   H+ + methylglyoxal + NADPH => (S)-lactaldehyde + NADP(+)  (cytoplasm)
   Genes: GRE3 [YHR104W] or GRE2 [YOL151W]

8. lactaldehyde dehydrogenase
   (S)-lactaldehyde + H2O + NAD => (S)-lactate + 2 H+ + NADH  (cytoplasm)
   Genes: GRE2 [YOL151W]

9. malic enzyme (NAD)
   (S)-malate + NAD => CO2 + NADH + pyruvate  (cytoplasm)
   Genes: MAE1 [YKL029C]

10. (R)-2-hydroxyglutarate:pyruvate oxidoreductase
   pyruvate + 2-hydroxyglutarate => (R)-lactate + 2-oxoglutarate  (cytoplasm)
   Genes: DLD2 [YDL178W] or DLD3 [YEL071W]

11. (R)-lactate:ferricytochrome-c 2-oxidoreductase
   (R)-lactate + 2 ferricytochrome c => 2 ferrocytochrome c + pyruvate  (cytoplasm)
   Genes: (DLD2 [YDL178W] and CYC7 [YEL039C]) or (DLD2 [YDL178W] and CYC1 [YJR048W])
   Note: MetaNetX ID curated (PR #220)

12. homocitrate synthase
   2-oxoglutarate + acetyl-CoA + H2O => CoA + H+ + homocitrate  (cytoplasm)
   Genes: LYS21 [YDL131W] or LYS20 [YDL182W]
   Note: MetaNetX ID curated (PR #220)

13. malic enzyme (NADP)
   (S)-malate + NADP(+) => CO2 + NADPH + pyruvate  (cytoplasm)
   Genes: MAE1 [YKL029C]

14. acetyl-CoA hydrolase
   acetyl-CoA + H2O => acetate + CoA + H+  (cytoplasm)
   Genes: ACH1 [YBL015W]

15. succinyl-CoA:acetate CoA transferase
   acetate + succinyl-CoA <=> acetyl-CoA + succinate  (cytoplasm)
   Genes: ACH1 [YBL015W]

Genes: DLD1, CYC7, CYC1, DLD3, DLD2, ACH1, ACS1, ACS2, LYS21, LYS20, GRE3, GRE2, MAE1, PYC2, PYC1, YER010C